SRR9206423.asm1 (Gibbons-Lab/2021_microbiome_course_data): Lipids
Organism: an organism or community that the file does not name
4 reactions and 6 genes.
The model file names no subsystems; reactions are grouped by the subsystem or pathway that their identifiers have in BiGG, VMH, KEGG or MetaCyc, so a group may be only a fragment of its pathway.

reaction | equation | compartment | EC | gene rule | PMID
Acyl CoA dehydrogenase  decanoyl CoA | Decanoyl CoA + NAD+ <-> Trans-Dec-2-enoyl-CoA + H+ + NADH | cytosol | 1.3.99.3 | k141_66_3 | -
Acyl CoA dehydrogenase  dodecanoyl CoA | Dodecanoyl CoA n C120CoA + NAD+ <-> H+ + NADH + Trans Dodec 2 enoyl CoA | cytosol | - | k141_66_3 | -
Acyl-CoA dehydrogenase (hexadecanoyl-CoA) | NAD+ + Palmitoyl-CoA (n-C16:0CoA) <-> H+ + Trans-Hexadec-2-enoyl-CoA + NADH | cytosol | - | k141_66_3 | -
B-ketoacyl synthetase (n-C14:0) | Acetyl-CoA + 17 H+ + 6 Malonyl CoA + 12 NADPH -> 6 CO2 + 7 CoA + 5 H2O + 12 NADP+ + Tetradecanoate (n-C14:0) | cytosol | 2.3.1.41 | (k141_118_93 and k141_133_60 and k141_52_118 and k141_86_95) or (k141_118_93 and k141_133_60 and k141_15_133 and k141_52_118 and k141_86_95) | -

Genes: k141_66_3, k141_118_93, k141_133_60, k141_52_118, k141_86_95, k141_15_133